# Fructose and mannose metabolism - Stenotrophomonas sp. 169
KEGG pathway steq00051
Organism: Stenotrophomonas sp. 169 (Prokaryotes > Bacteria > other Gammaproteobacteria > Stenotrophomonas)
Genes are placed on KEGG's reference pathway by orthology. The organism may not use every step.
Only part of this genome's gene assignments is listed here.
Class: Metabolism > Carbohydrate metabolism

GDP-Man biosynthesis, Fru-6P => GDP-Man (module M01000, complete in this genome)
Step 1: D-Fructose 6-phosphate <=> D-Mannose 6-phosphate. D-Mannose 6-phosphate <=> D-Fructose 6-phosphate (R00772, EC 5.3.1.8). Catalysed by mannose-1-phosphate guanylyltransferase / mannose-6-phosphate isomerase: ICJ04_02525.
Step 2: D-Mannose 6-phosphate <=> D-Mannose 1-phosphate (R01818, EC 5.4.2.8). Catalysed by phosphomannomutase / phosphoglucomutase: ICJ04_01550, ICJ04_02530, ICJ04_02565.
Step 3: D-Mannose 1-phosphate => GDP-mannose. GTP + D-Mannose 1-phosphate <=> Diphosphate + GDP-mannose (R00885, EC 2.7.7.13). Catalysed by mannose-1-phosphate guanylyltransferase / mannose-6-phosphate isomerase: ICJ04_02525.

GDP-6-deoxy-Tal biosynthesis, GDP-Man => GDP-6-deoxy-Tal (module M01019, complete in this genome)
Step 1: GDP-mannose => GDP-4-dehydro-6-deoxy-D-mannose. GDP-mannose <=> GDP-4-dehydro-6-deoxy-D-mannose + H2O (R00888, EC 4.2.1.47). Catalysed by GDPmannose 4,6-dehydratase: gmd (ICJ04_02490).
Step 2: GDP-4-dehydro-6-deoxy-D-mannose => GDP-6-deoxy-D-talose. GDP-6-deoxy-D-talose + NAD+ <=> GDP-4-dehydro-6-deoxy-D-mannose + NADH + H+ (R03396, EC 1.1.1.135). Catalysed by GDP-6-deoxy-D-talose 4-dehydrogenase: ICJ04_02495. Alternatively: GDP-6-deoxy-D-talose + NADP+ <=> GDP-4-dehydro-6-deoxy-D-mannose + NADPH + H+ (R03398, EC 1.1.1.135). Catalysed by GDP-6-deoxy-D-talose 4-dehydrogenase: ICJ04_02495.

Further reactions
  D-Fructose => D-Fructose 6-phosphate. ATP + D-Fructose <=> ADP + D-Fructose 6-phosphate (R00760, EC 2.7.1.4). Catalysed by fructokinase: ICJ04_10365.
  D-Fructose 6-phosphate => D-Fructose 1,6-bisphosphate. ATP + D-Fructose 6-phosphate <=> ADP + D-Fructose 1,6-bisphosphate (R00756, EC 2.7.1.11). Catalysed by ATP-dependent phosphofructokinase / diphosphate-dependent phosphofructokinase: ICJ04_03975.
  D-Fructose 1,6-bisphosphate => D-Fructose 6-phosphate. D-Fructose 1,6-bisphosphate + H2O <=> D-Fructose 6-phosphate + Orthophosphate (R00762, EC 3.1.3.11). Catalysed by fructose-1,6-bisphosphatase I: ICJ04_00090.
  D-Fructose 6-phosphate <=> D-Fructose 1,6-bisphosphate. Diphosphate + D-Fructose 6-phosphate <=> Orthophosphate + D-Fructose 1,6-bisphosphate (R00764, EC 2.7.1.90). Catalysed by ATP-dependent phosphofructokinase / diphosphate-dependent phosphofructokinase: ICJ04_03975.
  D-Fructose 1,6-bisphosphate <=> D-Glyceraldehyde 3-phosphate. D-Fructose 1,6-bisphosphate <=> Glycerone phosphate + D-Glyceraldehyde 3-phosphate (R01068, EC 4.1.2.13). Catalysed by fructose-bisphosphate aldolase, class I: ICJ04_04390.
  D-Glyceraldehyde 3-phosphate <=> Glycerone phosphate (R01015, EC 5.3.1.1). Catalysed by triosephosphate isomerase (TIM): ICJ04_06695.
  D-Fructose 1-phosphate <=> Glycerone phosphate + D-Glyceraldehyde (R02568, EC 4.1.2.13). Catalysed by fructose-bisphosphate aldolase, class I: ICJ04_04390.
  D-Mannose => D-Mannose 6-phosphate. Protein N(pi)-phospho-L-histidine + D-Mannose <=> Protein histidine + D-Mannose 6-phosphate (R02630, EC 2.7.1.191). Catalysed by mannose PTS system EIIA component: ICJ04_04635.
  2-Dehydro-3-deoxy-L-rhamnonate => 2,4-Diketo-3-deoxy-L-fuconate. 2-Dehydro-3-deoxy-L-rhamnonate + NAD+ <=> 2,4-Diketo-3-deoxy-L-fuconate + NADH + H+ (R11339, EC 1.1.1.401). Catalysed by 2-dehydro-3-deoxy-L-rhamnonate dehydrogenase (NAD+): ICJ04_08505.
  alpha-D-Glucose <=> D-Fructose (R00878, EC 5.3.1.5). Catalysed by xylose isomerase: xylA (ICJ04_09380), xylA (ICJ04_11475).
  L-Fucose => L-Fucono-1,5-lactone. L-Fucose + NAD+ <=> L-Fucono-1,5-lactone + NADH + H+ (R08926, EC 1.1.1.122). Catalysed by D-threo-aldose 1-dehydrogenase: ICJ04_07775.

Other genes on the map
  ICJ04_10360: AGE family epimerase\/isomerase [K29027; EC 5.3.1.7]

Modules complete in this genome
  GDP-Man biosynthesis, Fru-6P => GDP-Man (M01000)
  GDP-6-deoxy-Tal biosynthesis, GDP-Man => GDP-6-deoxy-Tal (M01019)
